One subsystem of KBase model GCF_000195835.1, a genome-scale metabolic model of Mycobacterium tuberculosis variant bovis AF2122/97: 20 reactions and 27 genes.
The model file names no subsystems; reactions are grouped by the subsystem or pathway that their identifiers have in BiGG, VMH, KEGG or MetaCyc, so a group may be only a fragment of its pathway.

- ATP + L-Aspartate <-> ADP + 4-Phospho-L-aspartate in the cytosol. ATP:L-aspartate 4-phosphotransferase (EC 2.7.2.4), encoded by Mb3736c.
- NADPH + H+ + 4-Phospho-L-aspartate -> NADP + Phosphate + L-Aspartate4-semialdehyde in the cytosol. L-Aspartate-4-semialdehyde:NADP+ oxidoreductase (phosphorylating) (EC 1.2.1.11), encoded by Mb3735c.
- NAD + L-Homoserine <-> NADH + H+ + L-Aspartate4-semialdehyde in the cytosol. L-Homoserine:NAD+ oxidoreductase (EC 1.1.1.3), encoded by Mb1326.
- NADP + L-Homoserine <-> NADPH + H+ + L-Aspartate4-semialdehyde in the cytosol. L-Homoserine:NADP+ oxidoreductase (EC 1.1.1.3), encoded by Mb1326.
- ATP + Glycerate <-> ADP + H+ + 3-Phosphoglycerate in the cytosol. ATP:(R)-glycerate 3-phosphotransferase (EC 2.7.1.31), encoded by Mb2228c.
- NAD + 3-Phosphoglycerate <-> NADH + H+ + 3-Phosphonooxypyruvate in the cytosol. 3-Phospho-D-glycerate:NAD+ 2-oxidoreductase (EC 1.1.1.95), encoded by Mb3020c and Mb0749c.
- 2-Oxoglutarate + phosphoserine <-> L-Glutamate + 3-Phosphonooxypyruvate in the cytosol. 3-Phosphoserine:2-oxoglutarate aminotransferase (EC 2.6.1.52), encoded by Mb0908c.
- H2O + O2 + Glycine -> NH3 + H2O2 + Glyoxalate in the cytosol. glycine:oxygen oxidoreductase (deaminating) (EC 1.4.3.19, 1.4.3.2, 1.4.3.3), encoded by Mb0423.
- ATP + L-Homoserine <-> ADP + H+ + O-Phospho-L-homoserine in the cytosol. ATP:L-homoserine O-phosphotransferase (EC 2.7.1.39), encoded by Mb1328.
- H2O + O-Phospho-L-homoserine -> Phosphate + L-Threonine in the cytosol. O-phospho-L-homoserine phosphate-lyase (adding water;L-threonine-forming) (EC 4.2.3.1, 4.2.99.2), encoded by Mb1327.
- L-Threonine -> NH3 + 2-Oxobutyrate in the cytosol. L-threonine ammonia-lyase (2-oxobutanoate-forming) (EC 4.3.1.19), encoded by Mb1585.
- H2O + phosphoserine -> Phosphate + L-Serine in the cytosol. O-phospho-L-serine phosphohydrolase (EC 3.1.3.3), encoded by Mb3685 and Mb3068c and Mb2508c and Mb0517c.
- L-Serine -> NH3 + Pyruvate in the cytosol. L-serine ammonia-lyase (EC 4.2.1.13, 4.3.1.17, 4.3.1.19), encoded by Mb0070c.
- H2O + Glycine + 5-10-Methylenetetrahydrofolate <-> L-Serine + Tetrahydrofolate in the cytosol. 5,10-Methylenetetrahydrofolate:glycine hydroxymethyltransferase (EC 2.1.2.1), encoded by Mb0071c and Mb1123.
- L-Serine + Indoleglycerol phosphate -> H2O + L-Tryptophan + Glyceraldehyde3-phosphate in the cytosol. L-serine hydro-lyase [adding 1-C-(indol-3-yl)glycerol 3-phosphate; L-tryptophan and glyceraldehyde-3-phosphate-forming] (EC 4.2.1.20), encoded by Mb1638 and Mb1639.
- Tetrahydrofolate + S-Aminomethyldihydrolipoylprotein -> NH3 + 5-10-Methylenetetrahydrofolate + Dihydrolipolprotein in the cytosol. S-aminomethyldihydrolipoylprotein:(6S)-tetrahydrofolate aminomethyltransferase (ammonia-forming) (EC 2.1.2.10), encoded by Mb2234c and Mb1857.
- NAD + Dihydrolipolprotein <-> NADH + H+ + Lipoylprotein in the cytosol. dihydrolipoylprotein:NAD+ oxidoreductase (EC 1.8.1.4), encoded by (Mb3331c and Mb0471) or (Mb1857 and Mb1863) or Mb1857.
- Glycine + H+ + Lipoylprotein -> CO2 + S-Aminomethyldihydrolipoylprotein in the cytosol. glycine:lipoylprotein oxidoreductase (decarboxylating and acceptor-aminomethylating) (EC 1.4.4.2), encoded by Mb1863.
- H2O + Cystathionine -> NH3 + L-Cysteine + 2-Oxobutyrate in the cytosol. L-cystathionine cysteine-lyase (deaminating; 2-oxobutanoate-forming) (EC 4.4.1.1), encoded by Mb1108.
- NAD + Choline <-> NADH + H+ + Betaine aldehyde in the cytosol. choline dehydrogenase (EC 1.1.1.1), encoded by Mb1310.

Subsystem: Glycine, serine and threonine metabolism